Path2Models BMID000000140553: Riboflavin metabolism
Organism: Bacillus megaterium (strain ATCC 12872 / QMB1551)
15 reactions and 28 genes.
The model assigns no subsystems; reactions are grouped by the KEGG pathway of their KEGG reaction, so a group may be only a fragment of its pathway. Arrows are two-way because the pipeline did not curate directions.

- 2 H(+) + NADPH + FAD <=> H(+) + FADH2 + NADP(+) in the intracellular. FADH2:NADP+ oxidoreductase (EC 1.5.1.30, 1.5.1.45), encoded by BMQ_3594.
- H(+) + 5-amino-6-(5-phospho-D-ribosylamino)uracil + NADPH <=> 5-amino-6-(5-phospho-D-ribitylamino)uracil + NADP(+) in the intracellular. 5-amino-6-(5-phosphoribitylamino)uracil:NADP+ 1'-oxidoreductase (EC 1.1.1.193), encoded by BMQ_1964 or MetaCyc_GHSY_1964_MONOMER.
- 5-amino-6-(D-ribitylamino)uracil + phosphate <=> 5-amino-6-(5-phospho-D-ribitylamino)uracil + H2O in the intracellular. R07280 (EC 3.1.3.-), no gene assigned.
- 2 H(+) + flavin mononucleotide + NADPH <=> FMNH2 + NADP(+) in the intracellular. FMNH2:NADP+ oxidoreductase (EC 1.5.1.-, 1.5.1.29, 1.5.1.38, 1.5.1.39), encoded by BMQ_4714 or MetaCyc_GHSY_918_MONOMER or MetaCyc_GHSY_2501_MONOMER or MetaCyc_GHSY_2966_MONOMER or MetaCyc_GHSY_3033_MONOMER or MetaCyc_GHSY_3594_MONOMER or MetaCyc_GHSY_3670_MONOMER or MetaCyc_GHSY_4714_MONOMER or MetaCyc_GHSY_5091_MONOMER.
- 5,6-dimethylbenzimidazole + H2O + D-erythrose 4-phosphate(2-) <=> FMNH2 + dioxygen in the intracellular. R09083 (EC 1.14.99.40), encoded by BMQ_0968.
- 2 H(+) + NADH(2-) + flavin mononucleotide <=> FMNH2 + NAD(+) in the intracellular. FMNH2:NAD+ oxidoreductase (EC 1.5.1.-, 1.5.1.29, 1.5.1.39, 1.5.1.41, 1.5.1.42), encoded by BMQ_4714 or MetaCyc_GHSY_928_MONOMER.
- 2 H2O + 2 1,4-benzoquinone <=> 2 hydroquinone + dioxygen in the intracellular. Hydroquinone:oxygen oxidoreductase (EC 1.14.18.1), encoded by BMQ_3385.
- H(+) + ATP + flavin mononucleotide <=> diphosphate(3-) + FAD in the intracellular. ATP:FMN adenylyltransferase (EC 2.7.7.2), encoded by BMQ_4147 or MetaCyc_GHSY_4147_MONOMER.
- 3 H2O + GTP <=> 2 H(+) + diphosphate(3-) + formate + 2,5-diamino-4-hydroxy-6-(5-phosphonatoribosylamino)pyrimidine(3-) in the intracellular. GTP 7,8-8,9-dihydrolase (diphosphate-forming) (EC 3.5.4.25), encoded by BMQ_1298 or BMQ_1963 or MetaCyc_GHSY_1298_MONOMER or MetaCyc_GHSY_1963_MONOMER.
- H(+) + H2O + 2,5-diamino-4-hydroxy-6-(5-phosphonatoribosylamino)pyrimidine(3-) <=> NH4(+) + 5-amino-6-(5-phospho-D-ribosylamino)uracil in the intracellular. 2,5-Diamino-6-hydroxy-4-(5-phosphoribosylamino)-pyrimidine 2-aminohydrolase (EC 3.5.4.26), encoded by BMQ_1964 or MetaCyc_GHSY_1964_MONOMER.
- H(+) + 1-deoxy-L-glycero-tetrulose 4-phosphate + formate <=> D-ribulose 5-phosphate(2-) in the intracellular. D-ribulose 5-phosphate formate-lyase (L-3,4-dihydroxybutan-2-one 4-phosphate-forming) (EC 4.1.99.12), encoded by BMQ_1298 or MetaCyc_GHSY_1298_MONOMER.
- H(+) + flavin mononucleotide + ADP <=> riboflavin + ATP in the intracellular. ATP:riboflavin 5'-phosphotransferase (EC 2.7.1.26), encoded by BMQ_4147 or MetaCyc_GHSY_2068_MONOMER or MetaCyc_GHSY_3595_MONOMER or MetaCyc_GHSY_4147_MONOMER.
- H(+) + riboflavin + 5-amino-6-(D-ribitylamino)uracil <=> H(+) + 2 6,7-dimethyl-8-(1-D-ribityl)lumazine in the intracellular. 6,7-Dimethyl-8-(1-D-ribityl)lumazine:6,7-dimethyl-8-(1-D-ribityl)lumazine 2,3-butanediyltransferase (EC 2.5.1.9), encoded by BMQ_1297 or MetaCyc_GHSY_3237_MONOMER or MetaCyc_GHSY_1297_MONOMER.
- H(+) + 6,7-dimethyl-8-(1-D-ribityl)lumazine + 2 H2O + phosphate <=> H(+) + 1-deoxy-L-glycero-tetrulose 4-phosphate + 5-amino-6-(D-ribitylamino)uracil in the intracellular. 5-amino-6-(D-ribitylamino)uracil butanedionetransferase (EC 2.5.1.78, 2.5.1.9), encoded by BMQ_1299 or MetaCyc_GHSY_1299_MONOMER.
- H(+) + CDP + flavin mononucleotide <=> riboflavin + CTP(3-) in the intracellular. CTP:riboflavin 5'-phosphotransferase (EC 2.7.1.161), encoded by BMQ_4147.

Genes: BMQ_3594, BMQ_1298, MetaCyc_GHSY_1298_MONOMER, BMQ_3385, BMQ_4147, MetaCyc_GHSY_4147_MONOMER, MetaCyc_GHSY_2068_MONOMER, MetaCyc_GHSY_3595_MONOMER, BMQ_1963, MetaCyc_GHSY_1963_MONOMER, BMQ_1964, MetaCyc_GHSY_1964_MONOMER, BMQ_1299, MetaCyc_GHSY_1299_MONOMER, BMQ_1297, MetaCyc_GHSY_3237_MONOMER, MetaCyc_GHSY_1297_MONOMER, BMQ_4714, MetaCyc_GHSY_918_MONOMER, MetaCyc_GHSY_2501_MONOMER, MetaCyc_GHSY_2966_MONOMER, MetaCyc_GHSY_3033_MONOMER, MetaCyc_GHSY_3594_MONOMER, MetaCyc_GHSY_3670_MONOMER, MetaCyc_GHSY_4714_MONOMER, MetaCyc_GHSY_5091_MONOMER, BMQ_0968, MetaCyc_GHSY_928_MONOMER